Vitamin B6 metabolism in Sinorhizobium medicae WSM419
Subsystem of KBase model GCF_000017145.1, a genome-scale metabolic model of Sinorhizobium medicae WSM419. It holds 11 reactions and 10 genes.
The model file names no subsystems; reactions are grouped by the subsystem or pathway that their identifiers have in BiGG, VMH, KEGG or MetaCyc, so a group may be only a fragment of its pathway.

1. pyridoxine 5'-phosphate synthase, EC 2.6.99.2
   1-deoxy-D-xylulose5-phosphate + 3-Amino-2-oxopropyl phosphate -> 2 H2O + Phosphate + H+ + Pyridoxine phosphate  (cytosol)
   Genes: Smed_1982

2. ATP:pyridoxine 5'-phosphotransferase, EC 2.7.1.-, 2.7.1.35
   ATP + Pyridoxol <-> ADP + H+ + Pyridoxine phosphate  (cytosol)
   Genes: Smed_3186 and Smed_1864

3. Pyridoxine 5-phosphate:oxygen oxidoreductase (deaminating), EC 1.4.3.5
   O2 + Pyridoxine phosphate -> Pyridoxal phosphate + H2O2  (cytosol)
   Genes: Smed_0509

4. ATP:pyridoxal 5'-phosphotransferase, EC 2.7.1.35
   ATP + Pyridoxal <-> ADP + Pyridoxal phosphate + H+  (cytosol)
   Genes: Smed_3186 and Smed_1864

5. D-erythrose 4-phosphate:NAD+ oxidoreductase, EC 1.2.1.72
   H2O + NAD + D-Erythrose4-phosphate -> NADH + 2 H+ + 4-Phosphoerythronate  (cytosol)
   Genes: Smed_2651

6. NAD-dependent threonine 4-phosphate dehydrogenase, EC 1.1.1.262
   NAD + 4-(Phosphonooxy)-threonine <-> NADH + H+ + 2-Amino-3-oxo-4-phosphonooxybutyrate  (cytosol)
   Genes: Smed_3983 and Smed_4223 and Smed_0761

7. O-Phospho-4-hydroxy-L-threonine phospho-lyase (adding water), EC 4.2.3.1
   H2O + 4-(Phosphonooxy)-threonine -> Phosphate + 4-Hydroxy-L-threonine  (cytosol)
   Genes: Smed_0536

8. ATP:pyridoxal 5'-phosphotransferase, EC 2.7.1.35
   ATP + PM <-> ADP + H+ + Pyridoxamine phosphate  (cytosol)
   Genes: Smed_3186 and Smed_1864

9. Pyridoxamine-5'-phosphate:oxygen oxidoreductase (deaminating), EC 1.4.3.5
   H2O + O2 + Pyridoxamine phosphate -> NH3 + Pyridoxal phosphate + H2O2  (cytosol)
   Genes: Smed_0509

10. O-Phospho-4-hydroxy-L-threonine:2-oxoglutarate aminotransferase, EC 2.6.1.52
   2-Oxoglutarate + 4-(Phosphonooxy)-threonine <-> L-Glutamate + 2-Oxo-3-hydroxy-4-phosphobutanoate  (cytosol)
   Genes: Smed_2619

11. Pyridoxal 5-phosphate synthase
   L-Glutamine + Glyceraldehyde3-phosphate + D-Ribulose5-phosphate -> 3 H2O + Phosphate + Pyridoxal phosphate + L-Glutamate + H+  (cytosol)